A KEGG organism pathway
Organism: Leptospira biflexa serovar Patoc Patoc 1 (Ames) (Prokaryotes > Bacteria > Spirochaetota > Leptospira)
Derived from the reference map by orthology, which does not show that the pathway is active here.

[Genes]
  fliE (LBF_0727): Endoflagellar hook-basal body protein [K02408]
  fliF (LBF_0716): Endoflagellar biosynthesis/type III secretory pathway protein [K02409]
  fliG-2 (LBF_1503): Endoflagellar motor switch protein [K02410]
  fliG-3 (LBF_2846): Endoflagellar motor switch protein [K02410]
  fliG-1 (LBF_3306): Endoflagellar motor switch protein [K02410]
  fliH (LBF_2847): Endoflagellar biosynthesis/type III secretory pathway protein [K02411]
  fliI (LBF_0921): Endoflagellar biosynthesis/type III secretory pathway ATPase [K02412; EC 7.4.2.8]
  fliJ (LBF_0919): Endoflagellar biosynthesis chaperone [K02413]
  fliK (LBF_1146): Endoflagellar hook-length control protein [K02414]
  fliL (LBF_0193): Endoflagellar basal body-associated protein [K02415]
  fliM (LBF_1559): Endoflagellar motor switch protein [K02416]
  fliN-2 (LBF_1548): Endoflagellar motor switch protein [K02417]
  fliN-1 (LBF_2472): Endoflagellar motor switch protein [K02417]
  fliO (LBF_2471): Endoflagellar biogenesis protein [K02418]
  fliP (LBF_2470): Endoflagellar biosynthesis pathway protein [K02419]
  fliQ (LBF_2469): Endoflagellar biosynthesis pathway protein [K02420]
  fliR (LBF_2468): Endoflagellar biosynthesis pathway protein [K02421]
  flhA (LBF_2466): Endoflagellar biosynthesis protein [K02400]
  flhB (LBF_2467): Endoflagellar biosynthesis protein [K02401]
  flgA (LBF_1480): Endoflagellar basal body P-ring biosynthesis protein [K02386]
  flgB (LBF_0729): Endoflagellar proximal basal body rod protein [K02387]
  flgC (LBF_0728): Endoflagellar proximal basal body rod protein [K02388]
  flgD (LBF_1147): Endoflagellar hook capping protein [K02389]
  flgE (LBF_1148): Endoflagellar hook protein [K02390]
  flgG-2 (LBF_1489): Endoflagellar distal basal body rod protein [K02391]
  flgG-1 (LBF_1479): Endoflagellar distal basal body rod protein [K02392]
  flgH (LBF_1481): Endoflagellar basal body L-ring protein [K02393]
  flgI (LBF_1482): Endoflagellar basal body P-ring protein [K02394]
  LBF_1483: Cell envelope rod binding protein [K02395]
  flgK (LBF_3101): Endoflagellar hook junction protein [K02396]
  flgL (LBF_3100): Endoflagellar hook-filament protein [K02397]
  flaB1 (LBF_1538): Endoflagellar filament core protein [K02406]
  flgL-1 (LBF_1817): Endoflagellar hook-filament protein [K02406]
  flaB-2 (LBF_2077): Endoflagellar filament core protein [K02406]
  fliD (LBF_0561): Endoflagellar filament cap protein [K02407]
  fliS (LBF_1418): Endoflagellar biosynthesis chaperone [K02422]
  motA-1 (LBF_0191): Endoflagellar motor protein [K02556]
  motA-2 (LBF_2746): Endoflagellar motor protein [K02556]
  motB-2 (LBF_0135): Endoflagellar motor protein [K02557]
  motB-1 (LBF_0192): Endoflagellar motor protein [K02557]
  LBF_1273: Hypothetical protein [K02398]
  rpoD (LBF_1515): DNA-directed RNA polymerase, sigma subunit (sigma70/sigma32) [K03086]
  rpoN (LBF_1600): DNA-directed RNA polymerase sigma-54 subunit [K03092]
  LBF_0912: RNA polymerase sigma subunit [K02405]

The pathway described above: Flagellar assembly - Leptospira biflexa serovar Patoc Patoc 1 (Ames)
KEGG pathway lbf02040
Class: Cellular Processes > Cell motility

[Related pathways]
  Bacterial chemotaxis; Bacterial secretion system
